blankName (saracardoso/Metabolic_Models): Keratan sulfate degradation
Organism: Homo sapiens
76 reactions and 13 genes.

reaction | equation | compartment | EC | gene rule | PMID
MAR07373 | H2O + keratan sulfate I -> 6-deoxy-L-galactose + keratan sulfate I, degradation product 1 | extracellular | 3.2.1.51 | FUCA2 or FUCA1 | - Closed in the default model.
MAR07375 | H2O + keratan sulfate I -> 6-deoxy-L-galactose + keratan sulfate I, degradation product 1 | lysosome | 3.2.1.51 | FUCA2 or FUCA1 | -
MAR07376 | H2O + keratan sulfate I, degradation product 1 -> [protein]-L-asparagine + keratan sulfate I, degradation product 2 | lysosome | 3.5.1.26 | AGA | -
MAR07377 | H2O + keratan sulfate I, degradation product 2 -> keratan sulfate I, degradation product 3 + N-acetylglucosamine | lysosome | 3.2.1.96 | ENGASE | -
MAR07378 | H2O + keratan sulfate I, degradation product 3 -> keratan sulfate I, degradation product 4 + N-acetylneuraminate | lysosome | 3.1.6.4, 3.2.1.18, 3.2.1.23, 3.4.16.5 | CTSA and GALNS and GLB1 and NEU1 | -
MAR07379 | H2O + keratan sulfate I, degradation product 4 -> H+ + keratan sulfate I, degradation product 5 + sulfate | lysosome | 3.1.6.4, 3.2.1.18, 3.2.1.23, 3.4.16.5 | CTSA and GALNS and GLB1 and NEU1 | -
MAR07380 | 2 H2O + keratan sulfate I, degradation product 5 -> 2 galactose + keratan sulfate I, degradation product 6 | lysosome | 3.1.6.4, 3.2.1.18, 3.2.1.23, 3.4.16.5 | CTSA and GALNS and GLB1 and NEU1 | -
MAR07381 | H2O + keratan sulfate I, degradation product 6 -> H+ + keratan sulfate I, degradation product 7 + sulfate | lysosome | 3.1.6.14 | GNS | -
MAR07383 | 2 H2O + keratan sulfate I, degradation product 7 -> keratan sulfate I, degradation product 8 + 2 N-acetylglucosamine | lysosome | 3.2.1.52 | HEXB or HEXD or HEXA | -
MAR07384 | H2O + keratan sulfate I, degradation product 8 -> galactose + keratan sulfate I, degradation product 9 | lysosome | 3.1.6.4, 3.2.1.18, 3.2.1.23, 3.4.16.5 | CTSA and GALNS and GLB1 and NEU1 | -
MAR07385 | H2O + keratan sulfate I, degradation product 9 -> H+ + keratan sulfate I, degradation product 10 + sulfate | lysosome | 3.1.6.14 | GNS | -
MAR07386 | H2O + keratan sulfate I, degradation product 10 -> keratan sulfate I, degradation product 11 + N-acetylglucosamine | lysosome | 3.2.1.52 | HEXB or HEXD or HEXA | -
MAR07388 | H2O + keratan sulfate I, degradation product 11 -> galactose + keratan sulfate I, degradation product 12 | lysosome | 3.1.6.4, 3.2.1.18, 3.2.1.23, 3.4.16.5 | CTSA and GALNS and GLB1 and NEU1 | -
MAR07389 | H2O + keratan sulfate I, degradation product 12 -> H+ + keratan sulfate I, degradation product 13 + sulfate | lysosome | 3.1.6.14 | GNS | -
MAR07390 | H2O + keratan sulfate I, degradation product 13 -> keratan sulfate I, degradation product 14 + N-acetylglucosamine | lysosome | 3.2.1.52 | HEXB or HEXD or HEXA | -
MAR07392 | H2O + keratan sulfate I, degradation product 14 -> galactose + keratan sulfate I, degradation product 15 | lysosome | 3.1.6.4, 3.2.1.18, 3.2.1.23, 3.4.16.5 | CTSA and GALNS and GLB1 and NEU1 | -
MAR07393 | H2O + keratan sulfate I, degradation product 15 -> H+ + keratan sulfate I, degradation product 16 + sulfate | lysosome | 3.1.6.14 | GNS | -
MAR07394 | H2O + keratan sulfate I, degradation product 16 -> keratan sulfate I, degradation product 17 + N-acetylglucosamine | lysosome | 3.2.1.52 | HEXB or HEXD or HEXA | -
MAR07396 | H2O + keratan sulfate I, degradation product 17 -> galactose + keratan sulfate I, degradation product 18 | lysosome | 3.1.6.4, 3.2.1.18, 3.2.1.23, 3.4.16.5 | CTSA and GALNS and GLB1 and NEU1 | -
MAR07397 | H2O + keratan sulfate I, degradation product 18 -> H+ + keratan sulfate I, degradation product 19 + sulfate | lysosome | 3.1.6.14 | GNS | -
MAR07399 | H2O + keratan sulfate I, degradation product 19 -> keratan sulfate I, degradation product 20 + N-acetylglucosamine | lysosome | 3.2.1.52 | HEXB or HEXD or HEXA | -
MAR07400 | H2O + keratan sulfate I, degradation product 20 -> galactose + keratan sulfate I, degradation product 21 | lysosome | 3.1.6.4, 3.2.1.18, 3.2.1.23, 3.4.16.5 | CTSA and GALNS and GLB1 and NEU1 | -
MAR07401 | H2O + keratan sulfate I, degradation product 21 -> H+ + keratan sulfate I, degradation product 22 + sulfate | lysosome | 3.1.6.14 | GNS | -
MAR07402 | H2O + keratan sulfate I, degradation product 22 -> keratan sulfate I, degradation product 23 + N-acetylglucosamine | lysosome | 3.2.1.52 | HEXB or HEXD or HEXA | -
MAR07404 | H2O + keratan sulfate I, degradation product 23 -> galactose + keratan sulfate I, degradation product 24 | lysosome | 3.1.6.4, 3.2.1.18, 3.2.1.23, 3.4.16.5 | CTSA and GALNS and GLB1 and NEU1 | -
MAR07405 | H2O + keratan sulfate I, degradation product 24 -> H+ + keratan sulfate I, degradation product 25 + sulfate | lysosome | 3.1.6.14 | GNS | -
MAR07406 | H2O + keratan sulfate I, degradation product 25 -> keratan sulfate I, degradation product 26 + N-acetylglucosamine | lysosome | 3.2.1.52 | HEXB or HEXD or HEXA | -
MAR07408 | H2O + keratan sulfate I, degradation product 26 -> galactose + keratan sulfate I, degradation product 27 | lysosome | 3.1.6.4, 3.2.1.18, 3.2.1.23, 3.4.16.5 | CTSA and GALNS and GLB1 and NEU1 | -
MAR07409 | H2O + keratan sulfate I, degradation product 27 -> H+ + keratan sulfate I, degradation product 28 + sulfate | lysosome | 3.1.6.14 | GNS | -
MAR07410 | H2O + keratan sulfate I, degradation product 28 -> keratan sulfate I, degradation product 29 + N-acetylglucosamine | lysosome | 3.2.1.52 | HEXB or HEXD or HEXA | -
MAR07412 | H2O + keratan sulfate I, degradation product 29 -> galactose + keratan sulfate I, degradation product 30 | lysosome | 3.1.6.4, 3.2.1.18, 3.2.1.23, 3.4.16.5 | CTSA and GALNS and GLB1 and NEU1 | -
MAR07413 | H2O + keratan sulfate I, degradation product 30 -> H+ + keratan sulfate I, degradation product 31 + sulfate | lysosome | 3.1.6.14 | GNS | -
MAR07414 | H2O + keratan sulfate I, degradation product 31 -> keratan sulfate I, degradation product 32 + N-acetylglucosamine | lysosome | 3.2.1.52 | HEXB or HEXD or HEXA | -
MAR07416 | H2O + keratan sulfate I, degradation product 32 -> galactose + keratan sulfate I, degradation product 33 | lysosome | 3.1.6.4, 3.2.1.18, 3.2.1.23, 3.4.16.5 | CTSA and GALNS and GLB1 and NEU1 | -
MAR07417 | H2O + keratan sulfate I, degradation product 33 -> H+ + keratan sulfate I, degradation product 34 + sulfate | lysosome | 3.1.6.14 | GNS | -
MAR07419 | H2O + keratan sulfate I, degradation product 34 -> keratan sulfate I, degradation product 35 + N-acetylglucosamine | lysosome | 3.2.1.52 | HEXB or HEXD or HEXA | -
MAR07420 | H2O + keratan sulfate I, degradation product 35 -> galactose + keratan sulfate I, degradation product 36 | lysosome | 3.1.6.4, 3.2.1.18, 3.2.1.23, 3.4.16.5 | CTSA and GALNS and GLB1 and NEU1 | -
MAR07421 | H2O + keratan sulfate I, degradation product 36 -> H+ + keratan sulfate I, degradation product 37 + sulfate | lysosome | 3.1.6.14 | GNS | -
MAR07422 | H2O + keratan sulfate I, degradation product 37 -> keratan sulfate I, degradation product 38 + N-acetylglucosamine | lysosome | 3.2.1.52 | HEXB or HEXD or HEXA | -
MAR07424 | H2O + keratan sulfate I, degradation product 38 -> galactose + keratan sulfate I, degradation product 39 | lysosome | 3.1.6.4, 3.2.1.18, 3.2.1.23, 3.4.16.5 | CTSA and GALNS and GLB1 and NEU1 | -
MAR07425 | H2O + keratan sulfate I, degradation product 39 -> keratan sulfate I, degradation product 40 + N-acetylglucosamine | lysosome | 3.2.1.52 | HEXB or HEXD or HEXA | -
MAR07426 | H2O + keratan sulfate I, degradation product 40 -> galactose + keratan sulfate I, degradation product 41 | lysosome | 3.1.6.4, 3.2.1.18, 3.2.1.23, 3.4.16.5 | CTSA and GALNS and GLB1 and NEU1 | -
MAR07427 | H2O + keratan sulfate I, degradation product 41 -> (alpha-D-mannosyl)2-beta-D-mannosyl-N-acetylglucosamine + N-acetylglucosamine | lysosome | 3.2.1.52 | HEXB or HEXD or HEXA | -
MAR07423 | 2 H2O + keratan sulfate I, degradation product 36 -> H+ + keratan sulfate I, degradation product 38 + N-acetylglucosamine + sulfate | lysosome | 3.2.1.52 | HEXB or HEXD or HEXA | -
MAR07418 | 2 H2O + keratan sulfate I, degradation product 33 -> H+ + keratan sulfate I, degradation product 35 + N-acetylglucosamine + sulfate | lysosome | 3.2.1.52 | HEXB or HEXD or HEXA | -
MAR07415 | 2 H2O + keratan sulfate I, degradation product 30 -> H+ + keratan sulfate I, degradation product 32 + N-acetylglucosamine + sulfate | lysosome | 3.2.1.52 | HEXB or HEXD or HEXA | -
MAR07411 | 2 H2O + keratan sulfate I, degradation product 27 -> H+ + keratan sulfate I, degradation product 29 + N-acetylglucosamine + sulfate | lysosome | 3.2.1.52 | HEXB or HEXD or HEXA | -
MAR07407 | 2 H2O + keratan sulfate I, degradation product 24 -> H+ + keratan sulfate I, degradation product 26 + N-acetylglucosamine + sulfate | lysosome | 3.2.1.52 | HEXB or HEXD or HEXA | -
MAR07403 | 2 H2O + keratan sulfate I, degradation product 21 -> H+ + keratan sulfate I, degradation product 23 + N-acetylglucosamine + sulfate | lysosome | 3.2.1.52 | HEXB or HEXD or HEXA | -
MAR07398 | 2 H2O + keratan sulfate I, degradation product 18 -> H+ + keratan sulfate I, degradation product 20 + N-acetylglucosamine + sulfate | lysosome | 3.2.1.52 | HEXB or HEXD or HEXA | -
MAR07395 | 2 H2O + keratan sulfate I, degradation product 15 -> H+ + keratan sulfate I, degradation product 17 + N-acetylglucosamine + sulfate | lysosome | 3.2.1.52 | HEXB or HEXD or HEXA | -
MAR07391 | 2 H2O + keratan sulfate I, degradation product 12 -> H+ + keratan sulfate I, degradation product 14 + N-acetylglucosamine + sulfate | lysosome | 3.2.1.52 | HEXB or HEXD or HEXA | -
MAR07387 | 2 H2O + keratan sulfate I, degradation product 9 -> H+ + keratan sulfate I, degradation product 11 + N-acetylglucosamine + sulfate | lysosome | 3.2.1.52 | HEXB or HEXD or HEXA | -
MAR07382 | 3 H2O + keratan sulfate I, degradation product 6 -> H+ + keratan sulfate I, degradation product 8 + 2 N-acetylglucosamine + sulfate | lysosome | 3.2.1.52 | HEXB or HEXD or HEXA | -
MAR07455 | H2O + keratan sulfate II (core 2-linked) -> keratan sulfate II (core 2-linked), degradation product 1 + N-acetylneuraminate | lysosome | 3.1.6.4, 3.2.1.18, 3.2.1.23, 3.4.16.5 | CTSA and GALNS and GLB1 and NEU1 | -
MAR07456 | H2O + keratan sulfate II (core 2-linked), degradation product 1 -> H+ + keratan sulfate II (core 2-linked), degradation product 2 + sulfate | lysosome | 3.1.6.4, 3.2.1.18, 3.2.1.23, 3.4.16.5 | CTSA and GALNS and GLB1 and NEU1 | -
MAR07457 | 2 H2O + keratan sulfate II (core 2-linked), degradation product 2 -> 2 galactose + keratan sulfate II (core 2-linked), degradation product 3 | lysosome | 3.1.6.4, 3.2.1.18, 3.2.1.23, 3.4.16.5 | CTSA and GALNS and GLB1 and NEU1 | -
MAR07458 | H2O + keratan sulfate II (core 2-linked), degradation product 3 -> H+ + keratan sulfate II (core 2-linked), degradation product 4 + sulfate | lysosome | 3.1.6.14 | GNS | -
MAR07460 | H2O + keratan sulfate II (core 2-linked), degradation product 4 -> keratan sulfate II (core 2-linked), degradation product 5 + N-acetylglucosamine | lysosome | 3.2.1.52 | HEXB or HEXD or HEXA | -
MAR07461 | H2O + keratan sulfate II (core 2-linked), degradation product 5 -> galactose + keratan sulfate II (core 2-linked), degradation product 6 | lysosome | 3.1.6.4, 3.2.1.18, 3.2.1.23, 3.4.16.5 | CTSA and GALNS and GLB1 and NEU1 | -
MAR07462 | 2 H2O + keratan sulfate II (core 2-linked), degradation product 6 -> H+ + keratan sulfate II (core 2-linked), degradation product 8 + N-acetylglucosamine + sulfate | lysosome | 3.2.1.52 | HEXB or HEXD or HEXA | -
MAR07465 | H2O + keratan sulfate II (core 2-linked), degradation product 8 -> galactose + keratan sulfate II (core 2-linked), degradation product 9 | lysosome | 3.1.6.4, 3.2.1.18, 3.2.1.23, 3.4.16.5 | CTSA and GALNS and GLB1 and NEU1 | -
MAR07466 | H2O + keratan sulfate II (core 2-linked), degradation product 9 -> F1alpha + N-acetylglucosamine | lysosome | 3.2.1.52 | HEXB or HEXD or HEXA | -
MAR07467 | F1alpha + H2O -> core 6 + galactose | lysosome | 3.1.6.4, 3.2.1.18, 3.2.1.23, 3.4.16.5 | CTSA and GALNS and GLB1 and NEU1 | -
MAR07468 | core 6 + H2O -> N-acetylglucosamine + Tn-antigen | lysosome | - | - | -
MAR07469 | H+ + Tn-antigen + UDP -> [protein]-L-serine + UDP-N-acetyl-D-galactosamine | lysosome | 3.2.1.49 | NAGA | -
N-Acetylgalactosaminidase, Alpha- | H+ + Tn-antigen + UDP -> UDP-N-acetyl-D-galactosamine + Protein-Linked Serine Or Threonine Residue (O-Glycosylation Site) | lysosome | 3.2.1.49 | NAGA | 2174888, 2551294
MAR07463 | H2O + keratan sulfate II (core 2-linked), degradation product 6 -> H+ + keratan sulfate II (core 2-linked), degradation product 7 + sulfate | lysosome | 3.1.6.14 | GNS | -
MAR07464 | H2O + keratan sulfate II (core 2-linked), degradation product 7 -> keratan sulfate II (core 2-linked), degradation product 8 + N-acetylglucosamine | lysosome | 3.2.1.52 | HEXB or HEXD or HEXA | -
MAR07459 | 2 H2O + keratan sulfate II (core 2-linked), degradation product 3 -> H+ + keratan sulfate II (core 2-linked), degradation product 5 + N-acetylglucosamine + sulfate | lysosome | 3.2.1.52 | HEXB or HEXD or HEXA | -
MAR07484 | H2O + keratan sulfate II (core 4-linked) -> keratan sulfate II (core 4-linked), degradation product 1 + N-acetylneuraminate | lysosome | 3.1.6.4, 3.2.1.18, 3.2.1.23, 3.4.16.5 | CTSA and GALNS and GLB1 and NEU1 | -
MAR07485 | H2O + keratan sulfate II (core 4-linked), degradation product 1 -> H+ + keratan sulfate II (core 4-linked), degradation product 2 + sulfate | lysosome | 3.1.6.4, 3.2.1.18, 3.2.1.23, 3.4.16.5 | CTSA and GALNS and GLB1 and NEU1 | -
MAR07486 | 2 H2O + keratan sulfate II (core 4-linked), degradation product 2 -> 2 galactose + keratan sulfate II (core 4-linked), degradation product 3 | lysosome | 3.1.6.4, 3.2.1.18, 3.2.1.23, 3.4.16.5 | CTSA and GALNS and GLB1 and NEU1 | -
MAR07487 | H2O + keratan sulfate II (core 4-linked), degradation product 3 -> H+ + keratan sulfate II (core 4-linked), degradation product 4 + sulfate | lysosome | 3.1.6.14 | GNS | -
MAR07489 | 2 H2O + keratan sulfate II (core 4-linked), degradation product 4 -> keratan sulfate II (core 2-linked), degradation product 5 + 2 N-acetylglucosamine | lysosome | 3.2.1.52 | HEXB or HEXD or HEXA | -
MAR07488 | 3 H2O + keratan sulfate II (core 4-linked), degradation product 3 -> H+ + keratan sulfate II (core 2-linked), degradation product 5 + 2 N-acetylglucosamine + sulfate | lysosome | 3.2.1.52 | HEXB or HEXD or HEXA | -

Genes: FUCA2, FUCA1, AGA, ENGASE, CTSA, GALNS, GLB1, NEU1, GNS, HEXB, HEXD, HEXA, NAGA